One subsystem of 1817405.5 (emmamglass/ProbioticsAndWomensHealth), a genome-scale metabolic model of Abyssicoccus albus: 7 reactions and 7 genes.
The model file names no subsystems; reactions are grouped by the subsystem or pathway that their identifiers have in BiGG, VMH, KEGG or MetaCyc, so a group may be only a fragment of its pathway.
Identifiers like dia:Dtpsy_1592 are KEGG genes, often of other species, which seem to stand in for this genome's matching genes.

1. 1,3,4,6-Tetrachloro-1,4-cyclohexadiene chlorohydrolase, EC 3.8.1.5
   1,3,4,6-Tetrachloro-1,4-cyclohexadiene + H2O ⇌ H+ + Cl- + 2,4,5-Trichloro-2,5-cyclohexadiene-1-ol  (cytosol)
   Genes: dia:Dtpsy_1592

2. LINB2-RXN, EC 3.8.1.5
   2,4,5-Trichloro-2,5-cyclohexadiene-1-ol + H2O ⇌ Cl- + 2,5-Dichloro-2,5-cyclohexadiene-1,4-diol + H+  (cytosol)
   Genes: dia:Dtpsy_1592

3. beta-hexachlorocyclohexane halidohydrolase, EC 3.8.1.5
   beta-BHC + H2O ⇌ beta-2,3,4,5,6-Pentachlorocyclohexanol + H+ + Cl-  (cytosol)
   Genes: dia:Dtpsy_1592

4. beta-2,3,4,5,6-Pentachlorocyclohexanol halidohydrolase, EC 3.8.1.5
   H2O + beta-2,3,4,5,6-Pentachlorocyclohexanol ⇌ beta-2,3,5,6-Tetrachloro-1,4-cyclohexanediol + H+ + Cl-  (cytosol)
   Genes: dia:Dtpsy_1592

5. Chloroacetic acid halidohydrolase, EC 3.8.1.2, 3.8.1.3
   H2O + Chloroacetic acid ⇌ H+ + Cl- + Glycolate  (cytosol)
   Genes: mff:MFFC18_14860 or sbac:BVH56_01045 or mpz:Marpi_2116

6. rxn03706, EC 1.13.11.2
   4-Chlorocatechol + O2 → 5-Chloro-2-hydroxymuconic semialdehyde + H+  (cytosol)
   Genes: sbac:BVH56_01740 or sbac:BVH56_07755

7. rxn03560, EC 1.13.11.-, 1.13.11.66
   Quinol + O2 → 4-Hydroxymuconic semialdehyde + H+  (cytosol)
   Genes: sphm:G432_21695

Genes: dia:Dtpsy_1592, mff:MFFC18_14860, sbac:BVH56_01045, mpz:Marpi_2116, sbac:BVH56_01740, sbac:BVH56_07755, sphm:G432_21695

Subsystem: Chlorocyclohexane and chlorobenzene degradation